Reactions with no subsystem in Mycoplasmoides genitalium G37
Subsystem of Suthers2009 - Genome-scale metabolic network of Mycoplasma genitalium (iPS189) (SystemsBioinformatics/ecmtool), a genome-scale metabolic model of Mycoplasmoides genitalium G37. It holds 25 reactions and 18 genes.

reaction | equation | compartment | EC | gene rule | PMID
phosphatidate cytidylyltransferase | 1,2-Diacyl-sn-glycerol 3-phosphate + CTP + H+ -> CDPdiacylglycerol + Diphosphate | cytoplasm | - | - | -
CDPdiacylglycerol:sn-glycerol-3-phosphate 3-phosphatidyltransferase | CDPdiacylglycerol + Glycerol 3-phosphate -> CMP + H+ + Phosphatidylglycerophosphate | cytoplasm | - | MG114 | -
UDP-glucosyltransferase (monoglucosyl) | 1,2-Diacylglycerol + UDPglucose -> H+ + monoglucosyl-1,2 diacylglycerol + UDP | cytoplasm | - | - | -
UDP-glucosyltransferase (diglucosyl) | monoglucosyl-1,2 diacylglycerol + UDPglucose -> diglucosyl-1,2 diacylglycerol + H+ + UDP | cytoplasm | - | - | -
UDP-glucosyltransferase (triglucosyl) | diglucosyl-1,2 diacylglycerol + UDPglucose -> H+ + triglucosyl-1,2 diacylglycerol + UDP | cytoplasm | - | - | -
Biomass Reaction | 0.0004 10-Formyltetrahydrofolate + 0.2669 L-Alanyl-tRNA(Ala) + 0.000223 S-Adenosyl-L-methionine + 0.193 L-Arginyl-tRNA(Arg) + 0.148 L-Asparaginyl-tRNA(Asn) + 0.148 L-Aspartyl-tRNA(Asp) + 9.857 ATP + 0.0032 Calcium + 0.004737 Chloride + 0.000576 CoA + 0.003158 Co2+ + 0.0384 CTP + 0.003158 Cu2+ + 0.0567 L-Cysteinyl-tRNA(Cys) + 0.023 dATP + 0.0174 dCTP + 0.0174 dGTP + 0.0229 dTTP + 0.000223 FAD + 0.007106 Fe2+ + 0.0034 Fe3+ + 0.0057 N-Formylmethionyl-tRNA + 0.2603 L-Glutaminyl-tRNA(Gln) + 0.2604 L-Glutamyl-tRNA(Glu) + 0.4083 Glycyl-tRNA(Gly) + 0.0622 GTP + 5.714 H2O + 0.0817 L-Histidyl-tRNA(His) + 0.2699 L-Isoleucyl-tRNA(Ile) + 0.7063 Potassium + 0.3464 L-Leucyl-tRNA(Leu) + 0.3231 L-Lysine-tRNA (Lys) + 0.1133 L-Methionyl-tRNA (Met) + 0.1017 Magnesium + 0.000223 5,10-Methylenetetrahydrofolate + 0.003158 Mn2+ + 0.003158 Molybdate + 0.0003 Menaquinol 7 + 0.0162 NAD+ + 0.0009 NADP+ + 0.011843 Ammonium + 0.003158 Nickel + 0.1759 L-Phenylalanyl-tRNA(Phe) + 0.1606 L-Prolyl-tRNA(Pro) + 0.035 Putrescine + 0.000223 Pyridoxal 5'-phosphate + 0.000223 Riboflavin + 0.2162 L-Seryl-tRNA(Ser) + 0.003948 Sulfate + 0.007 Spermidine + 0.0002 triglucosyl-1,2 diacylglycerol + 0.0005 minor teichoic acid (acetylgalactosamine glucose phosphate, n=30) + 0.0002 teichuronic acid (GlcA + GalNac, 45 repeating unit) + 0.000223 5,6,7,8-Tetrahydrofolate + 0.000223 Thiamine diphosphate + 0.1863 L-Threonyl-tRNA(Thr) + 0.0543 L-Tryptophanyl-tRNA(Trp) + 0.1108 L-Tyrosyl-tRNA(Tyr) + 0.0415 UTP + 0.3067 L-Valyl-tRNA(Val) + 0.003158 Zinc -> 9.8065 ADP + 9.8065 H+ + 9.7921 Phosphate + 0.2724 Diphosphate + 0.2669 tRNA(Ala) + 0.193 tRNA(Arg) + 0.148 tRNA(Asn) + 0.148 tRNA(Asp) + 0.0567 tRNA(Cys) + 0.5207 tRNA (Glu) + 0.4083 tRNA(Gly) + 0.0817 tRNA(His) + 0.2699 tRNA(Ile) + 0.3464 tRNA(Leu) + 0.3231 tRNA(Lys) + 0.119 tRNA(Met) + 0.1759 tRNA(Phe) + 0.1606 tRNA(Pro) + 0.2162 tRNA(Ser) + 0.1863 tRNA(Thr) + 0.0543 tRNA(Trp) + 0.1108 tRNA(Tyr) + 0.3067 tRNA(Val) | cytoplasm | - | - | -
2-oxoglutarate dehydrogenase | 2-Oxoglutarate + CoA + NAD+ -> CO2 + NADH + Succinyl-CoA | cytoplasm | - | MG271 | -
fructose-1-phosphate kinase | ATP + D-Fructose 1-phosphate -> ADP + D-Fructose 1,6-bisphosphate + H+ | cytoplasm | - | MG063 | -
FMN adenylyltransferase | ATP + FMN + H+ <-> FAD + Diphosphate | cytoplasm | - | MG145 | -
glutamyl-tRNA(Gln) amidotransferase | ATP + L-Glutamine + L-Glutamyl-tRNA(Glu) <-> ADP + L-Glutaminyl-tRNA(Gln) + L-Glutamate + Phosphate | cytoplasm | - | MG098 and MG099 and MG100 | -
nicotinamide-nucleotide adenylyltransferase | ATP + H+ + NMN <-> NAD+ + Diphosphate | cytoplasm | - | MG240 | -
membrane alanyl aminopeptidase | Cys-Gly + H2O <-> L-Cysteine + Glycine | cytoplasm | - | - | -
glycine hydroxymethyltransferase | L-Serine + 5,6,7,8-Tetrahydrofolate <-> Glycine + H2O + 5,10-Methylenetetrahydrofolate | cytoplasm | - | MG394 | -
dihydrofolate reductase | Folate + H+ + 2 NADPH -> 2 NADP+ + 5,6,7,8-Tetrahydrofolate | cytoplasm | - | MG228 | -
glutamine-N5 methyltransferase | S-Adenosyl-L-methionine + L-Glutamine -> N5-Methyl-L-glutamine + S-Adenosyl-L-homocysteine | cytoplasm | - | MG259 | -
glycerol-3-phosphate O-acyltransferase | Acyl-CoA + Glycerol 3-phosphate -> 1-Acyl-sn-glycerol 3-phosphate + CoA | cytoplasm | - | - | -
guanine phosphoribosyltransferase | Guanine + 5-Phospho-alpha-D-ribose 1-diphosphate <-> GMP + Diphosphate | cytoplasm | - | MG458 | -
thiol peroxidase | Hydrogen peroxide + Reduced thioredoxin -> 2 H2O + Oxidized thioredoxin | cytoplasm | - | MG124 | -
Phosphate acetyltransferase | Phosphate + Propanoyl-CoA <-> CoA + Propanoyl phosphate | cytoplasm | - | MG299 | -
Propionate kinase | ADP + Propanoyl phosphate <-> ATP + Propionate (n-C3:0) | cytoplasm | - | MG357 | -
pyrimidine-nucleoside phosphorylase (uracil) | Phosphate + Uridine <-> alpha-D-Ribose 1-phosphate + Uracil | cytoplasm | - | MG051 | -
L-methionine S-oxide reductase (H2O2) | Hydrogen peroxide + L-Methionine -> H2O + L-Methionine S-oxide | cytoplasm | - | MG408 | -
L-methionine-S-oxide reductase (trdrd) | L-Methionine S-oxide + Reduced thioredoxin -> H2O + L-Methionine + Oxidized thioredoxin | cytoplasm | - | MG408 | -
L-methionine R-oxide (H2O2) | Hydrogen peroxide + L-Methionine -> H2O + L-methionine R-oxide | cytoplasm | - | MG448 | -
L-methionine R-oxide reductase (trdrd) | L-methionine R-oxide + Reduced thioredoxin -> H2O + L-Methionine + Oxidized thioredoxin | cytoplasm | - | MG448 | -

Genes: MG357, MG271, MG063, MG145, MG098, MG099, MG100, MG240, MG114, MG228, MG259, MG458, MG408, MG448, MG124, MG299, MG051, MG394